Pathway: Arginine biosynthesis - Agathobacter rectalis M104/1
KEGG pathway era00220
Organism: Agathobacter rectalis M104/1 (Prokaryotes > Bacteria > Clostridia > Agathobacter)
Projected from a reference pathway through KEGG orthologs, so not all of it need apply to this organism.
Class: Metabolism > Amino acid metabolism

[Ornithine biosynthesis, glutamate => ornithine (module M00028, complete in this genome)]
(1) L-Glutamate => N-Acetyl-L-glutamate. Acetyl-CoA + L-Glutamate <=> CoA + N-Acetyl-L-glutamate (R00259, EC 2.3.1.1). Catalysed by glutamate N-acetyltransferase / amino-acid N-acetyltransferase: ERE_19040; N-acetylglutamate synthase: ERE_27150.
(2) N-Acetyl-L-glutamate => N-Acetyl-L-glutamate 5-phosphate. ATP + N-Acetyl-L-glutamate <=> ADP + N-Acetyl-L-glutamate 5-phosphate (R02649, EC 2.7.2.8). Catalysed by acetylglutamate kinase: ERE_27140.
(3) N-Acetyl-L-glutamate 5-phosphate => N-Acetyl-L-glutamate 5-semialdehyde. N-Acetyl-L-glutamate 5-semialdehyde + Orthophosphate + NADP+ <=> N-Acetyl-L-glutamate 5-phosphate + NADPH + H+ (R03443, EC 1.2.1.38). Catalysed by N-acetyl-gamma-glutamyl-phosphate reductase: ERE_27160.
(4) N-Acetyl-L-glutamate 5-semialdehyde => N-Acetylornithine. N-Acetylornithine + 2-Oxoglutarate <=> N-Acetyl-L-glutamate 5-semialdehyde + L-Glutamate (R02283, EC 2.6.1.11). Catalysed by acetylornithine/N-succinyldiaminopimelate aminotransferase: ERE_02770, ERE_27130.
(5) N-Acetylornithine <=> L-Ornithine. N-Acetylornithine + L-Glutamate <=> L-Ornithine + N-Acetyl-L-glutamate (R02282, EC 2.3.1.35). Catalysed by glutamate N-acetyltransferase / amino-acid N-acetyltransferase: ERE_19040.

[Arginine biosynthesis, ornithine => arginine (module M00844, complete in this genome)]
(1) Carbamoyl phosphate + L-Ornithine => L-Citrulline. Carbamoyl phosphate + L-Ornithine <=> Orthophosphate + L-Citrulline (R01398, EC 2.1.3.3). Catalysed by ornithine carbamoyltransferase: ERE_02140.
(2) L-Citrulline + L-Aspartate => N-(L-Arginino)succinate. ATP + L-Citrulline + L-Aspartate <=> AMP + Diphosphate + N-(L-Arginino)succinate (R01954, EC 6.3.4.5). Catalysed by argininosuccinate synthase: ERE_27170.
(3) N-(L-Arginino)succinate => L-Arginine + Fumarate. N-(L-Arginino)succinate <=> Fumarate + L-Arginine (R01086, EC 4.3.2.1). Catalysed by argininosuccinate lyase: ERE_31560.

[Ornithine-ammonia cycle (module M00978, partly present)]
(1) Ammonia => L-Glutamine. ATP + L-Glutamate + Ammonia <=> ADP + Orthophosphate + L-Glutamine (R00253, EC 6.3.1.2). Catalysed by glutamine synthetase: ERE_22860, ERE_08120.
(2) L-Glutamine => Carbamoyl phosphate. 2 ATP + L-Glutamine + HCO3- + H2O <=> 2 ADP + Orthophosphate + L-Glutamate + Carbamoyl phosphate (R00575, EC 6.3.5.5). Catalysed by carbamoyl-phosphate synthase large subunit: ERE_22590; carbamoyl-phosphate synthase small subunit: ERE_22600.
(3) Carbamoyl phosphate => L-Citrulline. Reaction R01398 (ERE_02140), as in step 1 of module M00844.
(4) L-Citrulline => N-(L-Arginino)succinate. Reaction R01954 (ERE_27170), as in step 2 of module M00844.
(5) N-(L-Arginino)succinate => L-Arginine. Reaction R01086 (ERE_31560), as in step 3 of module M00844.
(6) L-Arginine => CO2 + Ammonia. Reaction R13308. No gene is listed for this step.

[Further reactions]
* Ammonia <=> Carbamoyl phosphate. ATP + Ammonia + HCO3- <=> ADP + Carbamoyl phosphate + H2O (R00150, EC 2.7.2.2). Catalysed by carbamate kinase: ERE_08620.
* L-Glutamate <=> Ammonia. L-Glutamate + NADP+ + H2O <=> 2-Oxoglutarate + Ammonia + NADPH + H+ (R00248, EC 1.4.1.4). Catalysed by glutamate dehydrogenase (NADP+): ERE_13290.
* L-Glutamine => Ammonia. L-Glutamine + H2O <=> L-Glutamate + Ammonia (R00256, EC 6.3.5.5). Catalysed by carbamoyl-phosphate synthase large subunit: ERE_22590; carbamoyl-phosphate synthase small subunit: ERE_22600.
* 2-Oxoglutarate => L-Glutamate. L-Alanine + 2-Oxoglutarate <=> Pyruvate + L-Glutamate (R00258, EC 2.6.1.2). Catalysed by alanine-synthesizing transaminase: ERE_18030.
* 2-Oxoglutarate => L-Glutamate. L-Aspartate + 2-Oxoglutarate <=> Oxaloacetate + L-Glutamate (R00355, EC 2.6.1.1). Catalysed by aspartate aminotransferase: ERE_24010.

[Compounds on the reference map, across all species]
CO2; Ammonia; L-Glutamate; 2-Oxoglutarate; L-Aspartate; L-Arginine; L-Glutamine; L-Ornithine; Urea; Fumarate; Carbamoyl phosphate; L-Citrulline; N-Acetylornithine; N-Acetyl-L-glutamate; Urea-1-carboxylate; N-Acetyl-L-glutamate 5-semialdehyde; N-(L-Arginino)succinate; N-Acetyl-L-glutamate 5-phosphate; N-Acetyl-L-citrulline; LysW-L-glutamate; LysW-L-glutamyl 5-phosphate; LysW-L-glutamate 5-semialdehyde; LysW-L-ornithine

[Modules complete in this genome]
* Ornithine biosynthesis, glutamate => ornithine (M00028)
* Arginine biosynthesis, ornithine => arginine (M00844)

[Related pathways]
* Citrate cycle (TCA cycle); Pyrimidine metabolism; Alanine, aspartate and glutamate metabolism; Arginine and proline metabolism; D-Amino acid metabolism; Nitrogen metabolism
